AGORA2 Salmonella enterica subsp enterica serovar Agona str 60 O 08: Glycolysis/gluconeogenesis
Organism: Salmonella enterica subsp enterica serovar Agona str 60 O 08
36 reactions and 61 genes.

reaction | equation | compartment | EC | gene rule | PMID
6PHBG: 6-phospho-beta-glucosidase | H2O + Salicin 6-phosphate → 2-(Hydroxymethyl)phenol + D-Glucose 6-phosphate | cytosol | 3.2.1.86 | WP_000078778.1 or WP_001270478.1 or WP_001230139.1 or SA60_RS07470 | -
G6PI: alpha-D-Glucose 6-phosphate ketol-isomerase | D-Glucose 6-phosphate ⇌ beta-D-glucose 6-phosphate | cytosol | 5.3.1.9 | WP_000790027.1 or SA60_RS17580 | -
G6PI3: beta-D-Glucose 6-phosphate ketol-isomerase | beta-D-glucose 6-phosphate ⇌ D-Fructose 6-phosphate | cytosol | 5.3.1.9 | SA60_RS17580 or WP_000790027.1 | -
PFK: Phosphofructokinase | ATP + D-Fructose 6-phosphate → ADP + D-Fructose 1,6-bisphosphate + H+ | cytosol | 2.7.1.11 | 1265664.3.3467_22.peg or 1265664.3.588_23.peg | -
FBA: Fructose-Bisphosphate Aldolase | D-Fructose 1,6-bisphosphate ⇌ Dihydroxyacetone phosphate + Glyceraldehyde 3-phosphate | cytosol | 4.1.2.13 | 1265664.3.134_5.peg or 1265664.3.2871_5.peg or 1265664.3.3560_4.peg | -
TPI: Triose-Phosphate Isomerase | Dihydroxyacetone phosphate ⇌ Glyceraldehyde 3-phosphate | cytosol | 5.3.1.1 | 1265664.3.3487_45.peg | -
GAPD: Glyceraldehyde-3-Phosphate Dehydrogenase | Glyceraldehyde 3-phosphate + NAD+ + phosphate ⇌ 3-Phospho-D-glyceroyl phosphate + H+ + NADH | cytosol | 1.2.1.12, 1.2.1.59 | - | -
ACYP: Acylphosphatase | 3-Phospho-D-glyceroyl phosphate + H2O → 3-Phospho-D-glycerate + H+ + phosphate | cytosol | 3.6.1.7 | SA60_RS18010 | -
PGK: Phosphoglycerate Kinase | 3-Phospho-D-glycerate + ATP ⇌ 3-Phospho-D-glyceroyl phosphate + ADP | cytosol | 2.7.2.3 | 1265664.3.135_30.peg | -
DPGM: Diphosphoglyceromutase | 3-Phospho-D-glyceroyl phosphate ⇌ 2,3-bisphosphonato-D-glycerate(5-) + H+ | cytosol | 5.4.2.4 | SA60_RS20525 or SA60_RS20420 or WP_001103634.1 | -
PGM: Phosphoglycerate Mutase | D-Glycerate 2-phosphate ⇌ 3-Phospho-D-glycerate | cytosol | 5.4.2.1, 5.4.2.11, 5.4.2.12 | 1265664.3.2956_34.peg or 1265664.3.3772_33.peg or 1265664.3.4245_33.peg | -
FBP: Fructose-Bisphosphatase | D-Fructose 1,6-bisphosphate + H2O → D-Fructose 6-phosphate + phosphate | cytosol | 3.1.3.11 | 1265664.3.3491_10.peg or 1265664.3.855_8.peg | -
PGI: Glucose-6-Phosphate Isomerase | D-Glucose 6-phosphate ⇌ D-Fructose 6-phosphate | cytosol | 5.3.1.9 | 1265664.3.2369_27.peg | -
PGMT: Phosphoglucomutase | D-Glucose 1-phosphate ⇌ D-Glucose 6-phosphate | cytosol | 5.4.2.2, 5.4.2.5, 5.4.2.8 | - | -
6PHBG2: Salicin 6 phosphate glucohydrolase | H2O + Salicin 6-phosphate → 2-(Hydroxymethyl)phenol + beta-D-glucose 6-phosphate | cytosol | 3.2.1.86 | (WP_001270478.1 or WP_000078778.1 or SA60_RS07470 or WP_001230139.1) or (SA60_RS07470 or WP_001230139.1 or WP_001270478.1 or WP_000078778.1) | -
AB6PGH: Arbutin 6-phosphate glucohydrolase | Arbutin 6-phosphate + H2O → D-Glucose 6-phosphate + Hydroquinone | cytosol | 3.2.1.86 | WP_001270478.1 or WP_000078778.1 or SA60_RS07470 or WP_001230139.1 | -
AB6PGH2: Arbutin 6-phosphate glucohydrolase | Arbutin 6-phosphate + H2O → beta-D-glucose 6-phosphate + Hydroquinone | cytosol | 3.2.1.86 | (WP_000078778.1 or WP_001270478.1 or WP_001230139.1 or SA60_RS07470) or (WP_000078778.1 or WP_001270478.1 or WP_001230139.1 or SA60_RS07470) | -
ALCD2x: alcohol dehydrogenase (ethanol) | Ethanol + NAD+ ⇌ Acetaldehyde + H+ + NADH | cytosol | 1.1.1.1, 1.1.1.71 | (SA60_RS15865 or SA60_RS14955 or SA60_RS10400 or WP_000152567.1 or WP_000864936.1) or (SA60_RS10400 or WP_000152567.1 or WP_000864936.1 or SA60_RS15865 or SA60_RS14955) | -
ALDD2x: Aldehyde Dehydrogenase (Acetaldehyde, NAD) | Acetaldehyde + H2O + NAD+ → Acetate + 2 H+ + NADH | cytosol | 1.2.1.3, 1.2.1.5 | WP_000183988.1 or SA60_RS07845 or WP_000985847.1 or WP_001075642.1 or WP_000153505.1 or WP_001097674.1 | -
ACS: Acetyl Coenzyme A Synthetase | Acetate + ATP + CoA → Acetyl-CoA + AMP + Diphosphate | cytosol | 6.2.1.1 | WP_000083877.1 or SA60_RS24530 | -
THMPPC: Thiamin diphosphate carboxylase | Acetaldehyde + Thiamine diphosphate ⇌ Hydroxy ethyl Thiamin diphosphate | cytosol | - | SA60_RS25660 or SA60_RS25660 | -
ALDD8x: aldehyde dehydrogenase D glyceraldehyde NAD | D-Glyceraldehyde + H2O + NAD+ → D-glycerate + 2 H+ + NADH | cytosol | - | WP_000183988.1 or SA60_RS07845 or WP_001075642.1 or WP_000985847.1 or WP_000153505.1 or WP_001097674.1 | -
BGLA1: 6-phospho-beta-glucosidase | 6-Phospho-beta-D-glucosyl-(1,4)-D-glucose + H2O → D-Glucose 6-phosphate + D-glucose | cytosol | 3.2.1.86 | (WP_001230139.1 or SA60_RS07470 or WP_000078778.1 or WP_001270478.1) or (WP_001270478.1 or WP_000078778.1 or SA60_RS07470 or WP_001230139.1) | -
GALM1r: aldose 1-epimerase (glucose), reversible | beta D-glucose ⇌ D-glucose | cytosol | 5.1.3.3 | (SA60_RS26040 or WP_000555579.1) or SA60_RS26025 | -
HEX1: Hexokinase (D-Glucose:ATP) | ATP + D-glucose → ADP + D-Glucose 6-phosphate + H+ | cytosol | 2.7.1.1, 2.7.1.2 | SA60_RS25670 or WP_000170380.1 | -
ENO: Enolase | D-Glycerate 2-phosphate ⇌ H2O + Phosphoenolpyruvate | cytosol | 4.2.1.11 | 1265664.3.3903_3.peg | -
PYK: Pyruvate Kinase | ADP + H+ + Phosphoenolpyruvate → ATP + Pyruvate | cytosol | 2.7.1.40 | 1265664.3.2175_36.peg or 1265664.3.641_36.peg | -
LDH_L: L-Lactate Dehydrogenase | L-lactate + NAD+ ⇌ H+ + NADH + Pyruvate | cytosol | 1.1.1.27 | SA60_RS20295 or SA60_RS20295 | -
PPS: phosphoenolpyruvate synthase | ATP + H2O + Pyruvate → AMP + 2 H+ + Phosphoenolpyruvate + phosphate | cytosol | 2.7.9.2 | WP_000069335.1 or SA60_RS09645 | -
FRUK: fructose-1-phosphate kinase | ATP + D-Fructose 1-phosphate → ADP + D-Fructose 1,6-bisphosphate + H+ | cytosol | 2.7.1.56 | ((SA60_RS23265 or WP_000091249.1) and unknown gene) or (WP_001049357.1 or SA60_RS26035) | -
G1PPi: Glucose-1-phosphatase, irreversible | D-Glucose 1-phosphate + H2O → D-glucose + phosphate | cytosol | - | SA60_RS26695 or WP_000965695.1 | -
GLGC: glucose-1-phosphate adenylyltransferase | ATP + D-Glucose 1-phosphate + H+ → ADP alpha-D-glucoside(2-) + Diphosphate | cytosol | 2.7.7.27 | (SA60_RS12760 or WP_000253994.1) and unknown gene | -
HEXb: ATPD-glucose 6-phosphotransferase | ATP + beta D-glucose → ADP + beta-D-glucose 6-phosphate + H+ | cytosol | 2.7.1.1 | WP_000170380.1 or SA60_RS25670 | -
PDHc: pyruvate dehydrogenase (dihydrolipoamide dehydrogenase) | dihydrolipoamide + NAD+ → H+ + lipoamide + NADH | cytosol | 1.8.1.4 | SA60_RS18995 | -
PEHL: 3-Phospho-D-erythronate hydro-lyase | 3-Phospho-D-erythronate ⇌ H2O + Phosphoenol-4-deoxy-3-tetrulosonate | cytosol | - | WP_001255553.1 or SA60_RS14720 | -
PFK_2: Phosphofructokinase | ATP + D-Tagatose 6-phosphate → ADP + H+ + D-Tagatose 1,6-biphosphate | cytosol | 2.7.1.11 | (unknown gene and (WP_000091249.1 or SA60_RS23265)) or SA60_RS22530 or WP_000988257.1 or (SA60_RS26035 or WP_001049357.1) | -